AGORA2 Campylobacter coli H6: Geraniol degradation
Organism: Campylobacter coli H6
3 reactions and 4 genes.

1. geranoyl-CoA:carbon-dioxide ligase (ADP-forming) (GNLCOSL)
   ATP + cis-Geranyl-CoA + Bicarbonate <=> ADP + H+ + Isohexenyl-glutaconyl-CoA + phosphate  (cytosol)
   Genes: CCO91_RS05110

2. geranial:NAD+ oxidoreductase (GRNLOR)
   H2O + NAD+ + trans-Citral <=> Geranic acid + 2 H+ + NADH  (cytosol)
   Genes: FOC43_RS02545 or CCO91_RS02065

3. 3-hydroxy-5-methylhex-4-enoyl-CoA:NAD+ oxidoreductase (HMHOR)
   3-Hydroxy-5-methylhex-4-enoyl-CoA + NAD+ <=> 5-Methyl-3-oxo-4-hexenoyl-CoA + H+ + NADH  (cytosol)
   Genes: WP_002792712.1

Genes: CCO91_RS05110, FOC43_RS02545, CCO91_RS02065, WP_002792712.1